. (ModelSEED/MicrobiomeNotebooks): Starch and sucrose metabolism
Organism: Parabacteroides distasonis ATCC 8503
10 reactions and 18 genes.
The model file names no subsystems; reactions are grouped by the subsystem or pathway that their identifiers have in BiGG, VMH, KEGG or MetaCyc, so a group may be only a fragment of its pathway.

1. Trehalose-6-phosphate phosphohydrolase, EC 3.1.3.12
   H2O + Trehalose 6-phosphate -> Phosphate + TRHL  (cytosol)
   Genes: MGNFBC_20305

2. alpha,alpha-Trehalose glucohydrolase, EC 3.2.1.28
   H2O + TRHL <-> 2 D-Glucose  (cytosol)
   Genes: MGNFBC_16390

3. Amylomaltase (maltotetraose), EC 2.4.1.25, 2.4.1.8, 3.2.1.20
   Maltose + Maltotetraose <-> D-Glucose + Maltopentaose  (cytosol)
   Genes: MGNFBC_00015

4. Amylomaltase (maltopentaose), EC 2.4.1.25, 2.4.1.8, 3.2.1.20
   Maltose + Maltopentaose <-> D-Glucose + Maltohexaose  (cytosol)
   Genes: MGNFBC_00015

5. Amylomaltase (maltotriose), EC 2.4.1.25, 2.4.1.8, 3.2.1.20
   Maltose + Amylotriose <-> D-Glucose + Maltotetraose  (cytosol)
   Genes: MGNFBC_00015

6. Maltodextrin glucosidase (maltotriose), EC 2.4.1.8, 3.2.1.20
   H2O + Amylotriose <-> D-Glucose + Maltose  (cytosol)
   Genes: MGNFBC_18280

7. maltose glucohydrolase, EC 3.2.1.20
   H2O + Maltose -> 2 D-Glucose  (cytosol)
   Genes: MGNFBC_02770 or MGNFBC_04840 or MGNFBC_18280

8. beta-D-Glucose 1-phosphate 1,6-phosphomutase, EC 5.4.2.6
   beta-D-Glucose 1-phosphate <-> beta-D-Glucose 6-phosphate  (cytosol)
   Genes: MGNFBC_00750

9. UDP-D-glucuronate carboxy-lyase (UDP-D-xylose-forming), EC 4.1.1.35
   H+ + UDPglucuronate -> CO2 + UDP-xylose  (cytosol)
   Genes: MGNFBC_05465

10. cellobiose glucohydrolase, EC 3.2.1.21, 3.2.1.74
   H2O + CELB -> 2 D-Glucose  (cytosol)
   Genes: MGNFBC_01935 or MGNFBC_06260 or MGNFBC_08425 or MGNFBC_08430 or MGNFBC_08435 or MGNFBC_12570 or MGNFBC_15795 or MGNFBC_15800 or MGNFBC_15805 or MGNFBC_16000

Genes: MGNFBC_02770, MGNFBC_04840, MGNFBC_18280, MGNFBC_00015, MGNFBC_20305, MGNFBC_00750, MGNFBC_05465, MGNFBC_01935, MGNFBC_06260, MGNFBC_08425, MGNFBC_08430, MGNFBC_08435, MGNFBC_12570, MGNFBC_15795, MGNFBC_15800, MGNFBC_15805, MGNFBC_16000, MGNFBC_16390